# Pinene, camphor and geraniol degradation - Saccharolobus islandicus HVE10/4
KEGG pathway sih00907
Organism: Saccharolobus islandicus HVE10/4 (Prokaryotes > Archaea > Thermoproteota > Saccharolobus)
Projected from a reference pathway through KEGG orthologs, so not all of it need apply to this organism.
Class: Metabolism > Metabolism of terpenoids and polyketides

Reactions
* 7-Methyl-3-oxo-6-octenoyl-CoA => 5-Methylhex-4-enoyl-CoA. 7-Methyl-3-oxo-6-octenoyl-CoA + CoA <=> 5-Methylhex-4-enoyl-CoA + Acetyl-CoA (R08091, EC 2.3.1.16). Catalysed by acetyl-CoA acyltransferase: SiH_0294.
* (2E)-5-Methylhexa-2,4-dienoyl-CoA => 3-Hydroxy-5-methylhex-4-enoyl-CoA. (2E)-5-Methylhexa-2,4-dienoyl-CoA + H2O <=> 3-Hydroxy-5-methylhex-4-enoyl-CoA (R08093, EC 4.2.1.17). Catalysed by enoyl-CoA hydratase: SiH_2641.
* 5-Methyl-3-oxo-4-hexenoyl-CoA => 3-Methylcrotonyl-CoA. 5-Methyl-3-oxo-4-hexenoyl-CoA + CoA <=> 3-Methylcrotonyl-CoA + Acetyl-CoA (R08095, EC 2.3.1.16). Catalysed by acetyl-CoA acyltransferase: SiH_0294.
* cis-2-Methyl-5-isopropylhexa-2,5-dienoyl-CoA => 3-Hydroxy-2,6-dimethyl-5-methylene-heptanoyl-CoA. cis-2-Methyl-5-isopropylhexa-2,5-dienoyl-CoA + H2O <=> 3-Hydroxy-2,6-dimethyl-5-methylene-heptanoyl-CoA (R06411, EC 4.2.1.17). Catalysed by enoyl-CoA hydratase: SiH_2641.
* trans-2-Methyl-5-isopropylhexa-2,5-dienoyl-CoA => 3-Hydroxy-2,6-dimethyl-5-methylene-heptanoyl-CoA. trans-2-Methyl-5-isopropylhexa-2,5-dienoyl-CoA + H2O <=> 3-Hydroxy-2,6-dimethyl-5-methylene-heptanoyl-CoA (R06412, EC 4.2.1.17). Catalysed by enoyl-CoA hydratase: SiH_2641.
